One subsystem of iCN718 strain model 470.1295, a genome-scale metabolic model of Acinetobacter baumannii strain 470.1295: 3 reactions.

- L-Glutamine [extracellular space] => L-Glutamine [cytosol]. L-glutamine transport via diffusion, no gene assigned.
- ATP C10H12N5O13P3 [cytosol] + L-Glutamine [extracellular space] + H2O [cytosol] => ADP C10H12N5O10P2 [cytosol] + L-Glutamine [cytosol] + H+ [cytosol] + Phosphate [cytosol]. L-glutamine transport via ABC system (EC 3.6.3.21), no gene assigned.
- L-Glutamine [extracellular space] + H+ [extracellular space] => L-Glutamine [cytosol] + H+ [cytosol]. L glutamine reversible transport via proton symport, no gene assigned.

Subsystem: GLN transport